AGORA2 Escherichia coli DEC8C: Terpenoid backbone biosynthesis
Organism: Escherichia coli DEC8C
20 reactions and 16 genes.

reaction | equation | compartment | EC | gene rule | PMID
DXPS: 1-deoxy-D-xylulose 5-phosphate synthase | Glyceraldehyde 3-phosphate + proton + Pyruvate -> Carbon dioxide + 1-deoxy-D-xylulose 5-phosphate | cytosol | 4.1.3.37 | 868172.3.598.peg | -
DXPRIr: 1-deoxy-D-xylulose reductoisomerase, reversible | 1-deoxy-D-xylulose 5-phosphate + proton + Nicotinamide adenine dinucleotide phosphate - reduced <-> 2-C-methyl-D-erythritol 4-phosphate + Nicotinamide adenine dinucleotide phosphate | cytosol | 1.1.1.267 | ECDEC8C_RS01565 or WP_000811923.1 | -
MEPCT: 2-C-methyl-D-erythritol 4-phosphate cytidylyltransferase | 2-C-methyl-D-erythritol 4-phosphate + CTP + proton -> 4-(cytidine 5-diphospho)-2-C-methyl-D-erythritol + Diphosphate | cytosol | 2.7.7.60 | WP_000246138.1 or ECDEC8C_RS20770 | -
CDPMEK: 4-(cytidine 5-diphospho)-2-C-methyl-D-erythritol kinase | 4-(cytidine 5-diphospho)-2-C-methyl-D-erythritol + ATP -> 2-phospho-4-(cytidine 5-diphospho)-2-C-methyl-D-erythritol + ADP + proton | cytosol | 2.7.1.148 | ECDEC8C_RS09695 | -
MECDPS: 2-C-methyl-D-erythritol 2,4-cyclodiphosphate synthase | 2-phospho-4-(cytidine 5-diphospho)-2-C-methyl-D-erythritol -> 2-C-methyl-D-erythritol 2,4-cyclodiphosphate + CMP | cytosol | 4.6.1.12 | ECDEC8C_RS20765 or WP_001219242.1 | -
MECDPDH2: 2C-methyl-D-erythritol 2,4 cyclodiphosphate dehydratase | 2-C-methyl-D-erythritol 2,4-cyclodiphosphate + Nicotinamide adenine dinucleotide - reduced -> 1-hydroxy-2-methyl-2-(E)-butenyl 4-diphosphate + Water + Nicotinamide adenine dinucleotide | cytosol | 1.17.7.1 | ECDEC8C_RS19075 | -
DMPPS: 1-hydroxy-2-methyl-2-(E)-butenyl 4-diphosphate reductase (dmpp) | 1-hydroxy-2-methyl-2-(E)-butenyl 4-diphosphate + proton + Nicotinamide adenine dinucleotide - reduced -> Dimethylallyl diphosphate + Water + Nicotinamide adenine dinucleotide | cytosol | 1.17.1.2 | WP_001166395.1 or ECDEC8C_RS00800 | -
DMADPMAT: Dimethylallyl-diphosphate:aspulvinone-E dimethylallyltransferase | Aspulvinone E + 2 Dimethylallyl diphosphate <-> Aspulvinone H + 2 Diphosphate | cytosol | - | ECDEC8C_RS28420 | -
DMPPS2r: 4-hydroxy-3-methylbut-2-enyl diphosphate reductase (NADP), reversible | 1-hydroxy-2-methyl-2-(E)-butenyl 4-diphosphate + proton + Nicotinamide adenine dinucleotide phosphate - reduced <-> Dimethylallyl diphosphate + Water + Nicotinamide adenine dinucleotide phosphate | cytosol | 1.17.1.2 | ECDEC8C_RS00800 or WP_001166395.1 | -
LCNGDMAT: dimethylallyl-diphosphate:leachianone-G 2-dimethylallyltransferase | Dimethylallyl diphosphate + Leachianone G <-> Diphosphate + Sophoraflavanone G | cytosol | - | ECDEC8C_RS29775 | -
NGNDMAT: dimethylallyl-diphosphate:naringenin 8-dimethylallyltransferase | Dimethylallyl diphosphate + Naringenin <-> Flavaprenin + Diphosphate | cytosol | - | ECDEC8C_RS27710 | -
IPDPS: 1-hydroxy-2-methyl-2-(E)-butenyl 4-diphosphate reductase (ipdp) | 1-hydroxy-2-methyl-2-(E)-butenyl 4-diphosphate + proton + Nicotinamide adenine dinucleotide - reduced -> Water + Isopentenyl diphosphate + Nicotinamide adenine dinucleotide | cytosol | 1.17.1.2 | WP_001166395.1 or ECDEC8C_RS00800 | -
GGTT: geranylgeranyltranstransferase | 2-trans,6-trans,10-trans-geranylgeranyl diphosphate(3-) + Isopentenyl diphosphate -> all-trans-Pentaprenyl diphosphate + Diphosphate | cytosol | 2.5.1.81 | ECDEC8C_RS23545 | -
PPTT: trans-pentaprenyltranstransferase | Isopentenyl diphosphate + all-trans-Pentaprenyl diphosphate -> all-trans-Hexaprenyl diphosphate + Diphosphate | cytosol | 2.5.1.90 | ECDEC8C_RS23545 | -
HEXTT: trans-hexaprenyltranstransferase | all-trans-Hexaprenyl diphosphate + Isopentenyl diphosphate -> all-trans-Heptaprenyl diphosphate + Diphosphate | cytosol | 2.5.1.30 | ECDEC8C_RS23545 | -
HETT: all-trans-Heptaprenyltransferase | all-trans-Heptaprenyl diphosphate + Isopentenyl diphosphate -> all-trans-Octaprenyl diphosphate + Diphosphate | cytosol | 2.5.1.90 | ECDEC8C_RS23545 | -
PREN: prenyl transferase | Farnesyl diphosphate + 4 Isopentenyl diphosphate -> all-trans-Heptaprenyl diphosphate + 4 Diphosphate | cytosol | 2.5.1.30 | - | -
IPDPS2: isopentenyl-diphosphateNAD(P)+ oxidoreductase | 1-hydroxy-2-methyl-2-(E)-butenyl 4-diphosphate + proton + Nicotinamide adenine dinucleotide phosphate - reduced -> Water + Isopentenyl diphosphate + Nicotinamide adenine dinucleotide phosphate | cytosol | 1.17.1.2 | WP_001166395.1 or ECDEC8C_RS00800 | -
PCYSOR: S-prenyl-L-cysteine:oxygen oxidoreductase | Water + O2 + Prenyl-L-cysteine -> L-cysteine + Hydrogen peroxide + Prenal | cytosol | - | WP_001295196.1 | -
SDPNPT: solanesyl-diphosphate:4-hydroxybenzoate nonaprenyltransferase | 4-hydroxybenzoate + all-trans-Nonaprenyl diphosphate; solanesyl diphosphate <-> Nonaprenyl-4-hydroxybenzoate + Diphosphate | cytosol | - | ECDEC8C_RS28420 | -

Genes: ECDEC8C_RS09695, ECDEC8C_RS28420, WP_001166395.1, ECDEC8C_RS00800, ECDEC8C_RS01565, WP_000811923.1, 868172.3.598.peg, ECDEC8C_RS23545, ECDEC8C_RS29775, ECDEC8C_RS19075, ECDEC8C_RS20765, WP_001219242.1, WP_000246138.1, ECDEC8C_RS20770, ECDEC8C_RS27710, WP_001295196.1